sucrose degradation III (sucrose invertase) in an organism or community that the file does not name
Subsystem of Core_model_1_0_0_alpha (Subasree514/Flux_Simulations), a genome-scale metabolic model of an organism or community that the file does not name. It holds 10 reactions.

reaction | equation | compartment | EC | gene rule | PMID
3.2.1.48-RXN:NIL | H2O + Sucrose -> beta-D-Glucose + FRU | cytoplasm | 3.2.1.26 | - | -
FRUCTOKINASE-RXN:Fructokinase | ATP + FRU -> H+ + FRUCTOSE-6P + ADP | cytoplasm | 2.7.1.4 | - | -
PGLUCISOM-RXN:Glucose-6-phosphate isomerase | GLC-6-P <-> FRUCTOSE-6P | cytoplasm | 5.3.1.9 | - | -
3.2.1.48-RXN:NIL | H2O + Sucrose -> FRU + beta-D-Glucose | vacuole | 3.2.1.26 | - | -
GLUC1PURIDYLTRANS-RXN:UTP--glucose-1-phosphate uridylyltransferase | UTP + H+ + GLC-1-P <-> PPi + UDP_GLUCOSE | cytoplasm | 2.7.7.9 | - | -
PHOSPHOGLUCMUT-RXN:|Phosphoglucomutase| | GLC-1-P <-> GLC-6-P | cytoplasm | 5.4.2.2 | - | -
PHOSPHOGLUCMUT-RXN:|Phosphoglucomutase| | GLC-1-P <-> GLC-6-P | plastid | 5.4.2.2 | - | -
PGLUCISOM-RXN:Glucose-6-phosphate isomerase | GLC-6-P <-> FRUCTOSE-6P | plastid | 5.3.1.9 | - | -
RXN-1781 | Sucrose -> beta-D-Glucose + FRUCTAN | vacuole | - | - | -
SUCROSE-SYNTHASE-RXN:Sucrose synthase | Sucrose + UDP + H+ -> UDP_GLUCOSE + FRU | cytoplasm | 2.4.1.13 | - | -